A_muciniphila (behzadk/ParaGEM): Nucleotide Metabolism
Organism: an organism or community that the file does not name
4 reactions and 4 genes.
The model file names no subsystems; reactions are grouped by the subsystem or pathway that their identifiers have in BiGG, VMH, KEGG or MetaCyc, so a group may be only a fragment of its pathway.

- AMP + Inorganic triphosphate ⇌ ADP + Diphosphate in the cytosol. Adenylate kinase (Inorganic triphosphate) (EC 2.7.4.3), encoded by ACD04766_1.
- CMP + H+ + H2O → Ammonium + UMP in the cytosol. CMP deaminase (EC 3.5.4.12), encoded by ACD04179_1.
- ATP + Ammonium + UTP → ADP + CTP + 2 H+ + Phosphate in the cytosol. CTP synthase  NH3 (EC 6.3.4.2), encoded by ACD04014_1.
- H+ + H2O + 5-Methylcytosine ⇌ Ammonium + Thymine in the cytosol. 5-Methylcytosine aminohydrolase (EC 3.5.4.1), encoded by ACD04919_1.